Glycolysis/gluconeogenesis in Bacillus fordii DSM 16014
Subsystem of AGORA 1.03 Bacillus fordii DSM 16014, a genome-scale metabolic model of Bacillus fordii DSM 16014. It holds 23 reactions and 50 genes.

reaction | equation | compartment | EC | gene rule | PMID
alcohol dehydrogenase (ethanol) | ethanol + NAD+ <-> acetaldehyde + H+ + NADH | cytosol | 1.1.1.1, 1.1.1.71 | (g.29556.CDS.2540 or g.29556.CDS.2428 or g.29556.CDS.1701 or g.29556.CDS.3202 or g.29556.CDS.714 or g.29556.CDS.3954 or g.29556.CDS.3921 or g.29556.CDS.1521) or (g.29556.CDS.714 or g.29556.CDS.3202 or g.29556.CDS.1701 or g.29556.CDS.3921 or g.29556.CDS.1521 or g.29556.CDS.3954 or g.29556.CDS.2428 or g.29556.CDS.2540) | -
Aldehyde Dehydrogenase (Acetaldehyde, NAD) | acetaldehyde + H2O + NAD+ -> acetate + 2 H+ + NADH | cytosol | 1.2.1.3, 1.2.1.5 | g.29556.CDS.1155 or g.29556.CDS.1317 or g.29556.CDS.2952 or g.29556.CDS.2841 or g.29556.CDS.140 or g.29556.CDS.1096 or g.29556.CDS.2209 or g.29556.CDS.3257 or g.29556.CDS.2417 or g.29556.CDS.2970 or g.29556.CDS.2036 or g.29556.CDS.2083 or g.29556.CDS.3322 or g.29556.CDS.4638 or g.29556.CDS.2445 or g.29556.CDS.1253 or g.29556.CDS.1551 | -
Acetyl Coenzyme A Synthetase | acetate + ATP + CoA -> Acetyl-CoA + AMP + Diphosphate | cytosol | 6.2.1.1 | g.29556.CDS.2760 or g.29556.CDS.1369 | -
pyruvate dehydrogenase (dihydrolipoamide) reversible | S-Acetyldihydrolipoamide + CoA <-> Acetyl-CoA + dihydrolipoamide | cytosol | 2.3.1.12, 2.3.1.168 | (g.29556.CDS.4606 or g.29556.CDS.810) or g.29556.CDS.124 | -
pyruvate dehydrogenase (dihydrolipoamide dehydrogenase) | dihydrolipoamide + NAD+ -> H+ + lipoamide + NADH | cytosol | - | (g.29556.CDS.955 or g.29556.CDS.2352) or g.29556.CDS.4140 or g.29556.CDS.795 | -
pyruvate dehydrogenase (lipoamide) | H+ + lipoamide + pyruvate -> S-Acetyldihydrolipoamide + CO2 | cytosol | 1.2.4.1 | - | -
Enolase | D-Glycerate 2-phosphate <-> H2O + Phosphoenolpyruvate | cytosol | 4.2.1.11 | 1121090.3.peg.1757 | -
Pyruvate Kinase | ADP + H+ + Phosphoenolpyruvate -> ATP + pyruvate | cytosol | 2.7.1.40 | g.29556.CDS.654 | -
L-Lactate Dehydrogenase | (S)-lactate + NAD+ <-> H+ + NADH + pyruvate | cytosol | 1.1.1.27 | - | -
Hexokinase (D-Glucose:ATP) | ATP + D-glucose -> ADP + D-Glucose 6-phosphate + H+ | cytosol | 2.7.1.1, 2.7.1.2 | - | -
Glucose-6-Phosphate Isomerase | D-Glucose 6-phosphate <-> D-Fructose 6-phosphate | cytosol | 5.3.1.9 | - | -
Phosphofructokinase | ATP + D-Fructose 6-phosphate -> ADP + D-Fructose 1,6-bisphosphate + H+ | cytosol | 2.7.1.11 | 1121090.3.peg.259 | -
Fructose-Bisphosphate Aldolase | D-Fructose 1,6-bisphosphate <-> Dihydroxyacetone phosphate + Glyceraldehyde 3-phosphate | cytosol | 4.1.2.13 | 1121090.3.peg.3215 or 1121090.3.peg.930 | -
Triose-Phosphate Isomerase | Dihydroxyacetone phosphate <-> Glyceraldehyde 3-phosphate | cytosol | 5.3.1.1 | 1121090.3.peg.1759 or 1121090.3.peg.3214 | -
Glyceraldehyde-3-Phosphate Dehydrogenase | Glyceraldehyde 3-phosphate + NAD+ + phosphate <-> 3-Phospho-D-glyceroyl phosphate + H+ + NADH | cytosol | 1.2.1.12, 1.2.1.59 | 1121090.3.peg.1761 | -
Diphosphoglyceromutase | 3-Phospho-D-glyceroyl phosphate <-> 2,3-bisphosphonato-D-glycerate(5-) + H+ | cytosol | 5.4.2.4 | g.29556.CDS.1573 | -
D-Glyceraldehyde-3-phosphate:NADP+ oxidoreductase(phosphorylating) | Glyceraldehyde 3-phosphate + NADP+ + phosphate <-> 3-Phospho-D-glyceroyl phosphate + H+ + NADPH | cytosol | - | 1121090.3.peg.680 | -
Phosphoglycerate Kinase | 3-Phospho-D-glycerate + ATP <-> 3-Phospho-D-glyceroyl phosphate + ADP | cytosol | 2.7.2.3 | 1121090.3.peg.1760 | -
Fructose-Bisphosphatase | D-Fructose 1,6-bisphosphate + H2O -> D-Fructose 6-phosphate + phosphate | cytosol | 3.1.3.11 | 1121090.3.peg.933 | -
Phosphoglucomutase | D-Glucose 1-phosphate <-> D-Glucose 6-phosphate | cytosol | 5.4.2.2, 5.4.2.5, 5.4.2.8 | - | -
Phosphoenolpyruvate Carboxykinase (GTP) | GTP + Oxaloacetate -> CO2 + GDP + Phosphoenolpyruvate | cytosol | - | g.29556.CDS.4688 | -
Phosphofructokinase | ATP + D-Tagatose 6-phosphate -> ADP + H+ + D-Tagatose 1,6-biphosphate | cytosol | 2.7.1.11, 2.7.1.144, 2.7.1.56 | g.29556.CDS.788 | -
Phosphoglycerate Mutase | D-Glycerate 2-phosphate <-> 3-Phospho-D-glycerate | cytosol | 5.4.2.1, 5.4.2.11, 5.4.2.12 | 1121090.3.peg.1758 or 1121090.3.peg.3984 | -

Genes: g.29556.CDS.2760, g.29556.CDS.1369, g.29556.CDS.2540, g.29556.CDS.2428, g.29556.CDS.1701, g.29556.CDS.3202, g.29556.CDS.714, g.29556.CDS.3954, g.29556.CDS.3921, g.29556.CDS.1521, g.29556.CDS.1155, g.29556.CDS.1317, g.29556.CDS.2952, g.29556.CDS.2841, g.29556.CDS.140, g.29556.CDS.1096, g.29556.CDS.2209, g.29556.CDS.3257, g.29556.CDS.2417, g.29556.CDS.2970, g.29556.CDS.2036, g.29556.CDS.2083, g.29556.CDS.3322, g.29556.CDS.4638, g.29556.CDS.2445, g.29556.CDS.1253, g.29556.CDS.1551, g.29556.CDS.1573, 1121090.3.peg.1757, 1121090.3.peg.3215, 1121090.3.peg.930, 1121090.3.peg.933, 1121090.3.peg.1761, 1121090.3.peg.680, g.29556.CDS.4606, g.29556.CDS.810, g.29556.CDS.124, g.29556.CDS.955, g.29556.CDS.2352, g.29556.CDS.4140, g.29556.CDS.795, g.29556.CDS.4688, 1121090.3.peg.259, g.29556.CDS.788, 1121090.3.peg.1760, 1121090.3.peg.1758, 1121090.3.peg.3984, g.29556.CDS.654, 1121090.3.peg.1759, 1121090.3.peg.3214